Vitamin B6 metabolism in [Ruminococcus] torques ATCC 27756
Subsystem of Ruminococcus torques ATCC 27756 (Venkateshwaran-32/microbiome_butyrate_production_research-), a genome-scale metabolic model of [Ruminococcus] torques ATCC 27756. It holds 9 reactions and 4 genes.

- 2-Amino-3-oxo-4-phosphonooxybutyrate + H+ → 3-Amino-2-oxopropyl phosphate + CO2 in the cytoplasm. 4-hydroxythreonine-4-phosphate dehydrogenase (EC 1.1.1.262), no gene assigned.
- D-Erythrose 4-phosphate + H2O + NAD+ ⇌ 4-Phospho-D-erythronate + 2 H+ + NADH in the cytoplasm. Erythrose 4-phosphate dehydrogenase (EC 1.2.1.72), encoded by 411460.6.peg.1338.
- L-glutamate(1-) + 2-Oxo-3-hydroxy-4-phosphobutanoate ⇌ 2-Oxoglutarate + O-Phospho-4-hydroxy-L-threonine in the cytoplasm. O-Phospho-4-hydroxy-L-threonine:2-oxoglutarate aminotransferase (EC 2.6.1.52), encoded by 411460.6.peg.1165.
- H2O + O-Phospho-4-hydroxy-L-threonine → 4-Hydroxy-L-threonine + phosphate in the cytoplasm. 4-Hydroxy-L-threonine synthase (EC 4.2.3.1), encoded by 411460.6.peg.1786.
- ATP + Pyridoxamine → ADP + H+ + Pyridoxamine 5-phosphate in the cytoplasm. Pyridoxamine Kinase (EC 2.7.1.35), encoded by 411460.6.peg.1032. KEGG R02493.
- ATP + Pyridoxal → ADP + H+ + Pyridoxal 5-phosphate in the cytoplasm. Pyridoxal Kinase (EC 2.7.1.35), encoded by 411460.6.peg.1032. KEGG R00174.
- ATP + Pyridoxine → ADP + H+ + Pyridoxine 5-phosphate in the cytoplasm. Pyridoxine Kinase (EC 2.7.1.35), encoded by 411460.6.peg.1032. KEGG R01909.
- O2 + Pyridoxine 5-phosphate → Hydrogen peroxide + Pyridoxal 5-phosphate in the cytoplasm. Pyridoxine 5-Phosphate Oxidase (EC 1.4.3.5), no gene assigned.
- NAD+ + Pyridoxine 5-phosphate → H+ + NADH + Pyridoxal 5-phosphate in the cytoplasm. pyridoxine 5-phosphate oxidase (anaerboic (EC 1.4.3.5), no gene assigned.

Genes: 411460.6.peg.1786, 411460.6.peg.1338, 411460.6.peg.1165, 411460.6.peg.1032